Cardiolipin Biosynthesis CL(i-13:0/i-15:0/i-13:0/a-25:0)[rac] (SMP0511009)

Organism: Mus musculus
Category: Metabolite Pathway / Metabolic

Summary:
Cardiolipin (CL) is an important component of the inner mitochondrial membrane where it constitutes about 20% of the total lipid composition. It is essential for the optimal function of numerous enzymes that are involved in mitochondrial energy metabolism (Wikipedia). Cardiolipin biosynthesis occurs mainly in the mitochondria, but there also exists an alternative synthesis route for CDP-diacylglycerol that takes place in the endoplasmic reticulum. This second route may supplement this pathway. All membrane-localized enzymes are coloured dark green in the image. First, dihydroxyacetone phosphate (or glycerone phosphate) from glycolysis is used by the cytosolic enzyme glycerol-3-phosphate dehydrogenase [NAD(+)] to synthesize sn-glycerol 3-phosphate. Second, the mitochondrial outer membrane enzyme glycerol-3-phosphate acyltransferase esterifies an acyl-group to the sn-1 position of sn-glycerol 3-phosphate to form 1-acyl-sn-glycerol 3-phosphate (lysophosphatidic acid or LPA). Third, the enzyme 1-acyl-sn-glycerol-3-phosphate acyltransferase converts LPA into phosphatidic acid (PA or 1,2-diacyl-sn-glycerol 3-phosphate) by esterifying an acyl-group to the sn-2 position of the glycerol backbone. PA is then transferred to the inner mitochondrial membrane to continue cardiolipin synthesis. Fourth, magnesium-dependent phosphatidate cytidylyltransferase catalyzes the conversion of PA into CDP-diacylglycerol. Fifth, CDP-diacylglycerol--glycerol-3-phosphate 3-phosphatidyltransferase synthesizes phosphatidylglycerophosphate (PGP). Sixth, phosphatidylglycerophosphatase and protein-tyrosine phosphatase dephosphorylates PGP to form phosphatidylglycerol (PG). Last, cardiolipin synthase catalyzes the synthesis of cardiolipin by transferring a phosphatidyl group from a second CDP-diacylglycerol to PG. It requires a divalent metal cation cofactor.

Reactions among these elements:
1. Dihydroxyacetone phosphate + NADH => Glycerol 3-phosphate + NAD; enzyme: Glycerol-3-phosphate dehydrogenase [NAD(+)], cytoplasmic (Gpd1)
2. Isotridecanoyl-CoA + Glycerol 3-phosphate => Coenzyme A + LysoPA(i-13:0/0:0); enzyme: Glycerol-3-phosphate acyltransferase
3. LysoPA(i-13:0/0:0) + Isopentadecanoyl-CoA => PA(i-13:0/i-15:0) + Coenzyme A; enzyme: 1-Acyl-sn-glycerol-3-phosphate acyltransferase epsilon
4. Cytidine triphosphate + PA(i-13:0/i-15:0) => Pyrophosphate + CDP-DG(i-13:0/i-15:0); enzyme: Phosphatidate cytidylyltransferase 2
5. CDP-DG(i-13:0/i-15:0) + Glycerol 3-phosphate => PGP(i-13:0/i-15:0) + Cytidine monophosphate; enzyme: CDP-diacylglycerol--glycerol-3-phosphate 3-phosphatidyltransferase, mitochondrial

Proteins:
Glycerol-3-phosphate dehydrogenase [NAD(+)], cytoplasmic (Gpd1, P13707); Glycerol-3-phosphate dehydrogenase [NAD(+)], cytoplasmic (Gpd1, Q5DTS5); 1-Acyl-sn-glycerol-3-phosphate acyltransferase epsilon (Agpat5, Q9D1E8); 1-acyl-sn-glycerol-3-phosphate acyltransferase epsilon (Agpat5, Q8CGN6); Phosphatidate cytidylyltransferase 2 (Cds2, Q99L43); Phosphatidate cytidylyltransferase 2 (Cds2, Q6NSU1); CDP-diacylglycerol--glycerol-3-phosphate 3-phosphatidyltransferase, mitochondrial (Pgs1, Q8BHF7); CDP-diacylglycerol--glycerol-3-phosphate 3-phosphatidyltransferase, mitochondrial (Pgs1, Q8R4R7); Phosphatidylglycerophosphatase and protein-tyrosine phosphatase 1 (Ptpmt1, Q66GT5); Phosphatidylglycerophosphatase and protein-tyrosine phosphatase 1 (Ptpmt1, Q9D622); Glycerol-3-phosphate acyltransferase; Cardiolipin synthase

Genes in the diagram:
Gpam, Crls1

Metabolites:
CDP-DG(i-13:0/a-25:0); CDP-DG(i-13:0/i-15:0); Coenzyme A; Cytidine monophosphate; Cytidine triphosphate; Dihydroxyacetone phosphate; Glycerol 3-phosphate; Hydrogen Ion; Isopentadecanoyl-CoA; Isotridecanoyl-CoA; LysoPA(i-13:0/0:0); NAD; NADH; PA(i-13:0/i-15:0); PG(16:0/16:0); PGP(i-13:0/i-15:0); Phosphate; Pyrophosphate; Water

References:
PMID 3027100, PMID 3755721, PMID 3015943, PMID 1721057, PMID 16682971, PMID 16141072